Phenylalanine metabolism in Lactiplantibacillus plantarum
Subsystem of Lactobacillus plantarum strain LP2 (Tjmoutinho/Lactobacillus), a genome-scale metabolic model of Lactiplantibacillus plantarum. It holds 3 reactions and 4 genes.
The model file names no subsystems; reactions are grouped by the subsystem or pathway that their identifiers have in BiGG, VMH, KEGG or MetaCyc, so a group may be only a fragment of its pathway.

- H2O + H+ + 2-Phenylacetamide <-> NH3 + PACT in the cytosol. 2-phenylacetamide amidohydrolase (EC 3.5.1.4), encoded by 1590_._467_._peg_._375.
- NAD + CoA + Acetaldehyde <-> NADH + Acetyl-CoA + H+ in the cytosol. acetaldehyde:NAD+ oxidoreductase (CoA-acetylating) (EC 1.2.1.10), encoded by 1590_._467_._peg_._289 or 1590_._467_._peg_._3171.
- 2-Oxoglutarate + L-Phenylalanine <-> L-Glutamate + Phenylpyruvate in the cytosol. L-Phenylalanine:2-oxoglutarate aminotransferase (EC 2.6.1.1, 2.6.1.5, 2.6.1.57), encoded by 1590_._467_._peg_._2226.

Genes: 1590_._467_._peg_._375, 1590_._467_._peg_._289, 1590_._467_._peg_._3171, 1590_._467_._peg_._2226